LUCA_anabolism (jnsturgis/LUCA_model): Arginine and proline metabolism
Organism: an organism or community that the file does not name
15 reactions.
The model file names no subsystems; reactions are grouped by the subsystem or pathway that their identifiers have in BiGG, VMH, KEGG or MetaCyc, so a group may be only a fragment of its pathway.

1. KEGG R00551, EC 3.5.3.1
   L-Arginine + H2O → L-Ornithine + Urea  (compartment i)

2. KEGG R01398, EC 2.1.3.3
   Carbamoyl phosphate + L-Ornithine → Orthophosphate + L-Citrulline  (compartment i)

3. KEGG R00667, EC 2.6.1.13
   L-Ornithine + 2-Oxoglutarate ⇌ L-Glutamate 5-semialdehyde + L-Glutamate  (compartment i)

4. KEGG R00259, EC 2.3.1.1
   Acetyl-CoA + L-Glutamate → CoA + N-Acetyl-L-glutamate  (compartment i)

5. KEGG R02649, EC 2.7.2.8
   ATP + N-Acetyl-L-glutamate ⇌ ADP + N-Acetyl-L-glutamate 5-phosphate  (compartment i)

6. KEGG R03443, EC 1.2.1.38
   N-Acetyl-L-glutamate 5-phosphate + NADPH + H+ → N-Acetyl-L-glutamate 5-semialdehyde + Orthophosphate + NADP+  (compartment i)

7. KEGG R02283, EC 2.6.1.11
   N-Acetyl-L-glutamate 5-semialdehyde + L-Glutamate ⇌ N-Acetylornithine + 2-Oxoglutarate  (compartment i)

8. KEGG R07245, EC 2.1.3.9
   Carbamoyl phosphate + N-Acetylornithine ⇌ Orthophosphate + N-Acetyl-L-citrulline  (compartment i)

9. KEGG R09107, EC 3.5.1.16
   N-Acetyl-L-citrulline + H2O → Acetate + L-Citrulline  (compartment i)

10. KEGG R00669, EC 3.5.1.14
   N-Acetylornithine + H2O → Acetate + L-Ornithine  (compartment i)

11. KEGG R00239, EC 2.7.2.11
   ATP + L-Glutamate ⇌ ADP + L-Glutamyl 5-phosphate  (compartment i)

12. KEGG R03313, EC 1.2.1.41
   L-Glutamyl 5-phosphate + NADPH + H+ → L-Glutamate 5-semialdehyde + Orthophosphate + NADP+  (compartment i)

13. KEGG R03314
   L-Glutamate 5-semialdehyde ⇌ (S)-1-Pyrroline-5-carboxylate + H2O  (compartment i)

14. KEGG R01248, EC 1.5.1.2
   (S)-1-Pyrroline-5-carboxylate + NADH + H+ → L-Proline + NAD+  (compartment i)

15. KEGG R01251, EC 1.5.1.2
   (S)-1-Pyrroline-5-carboxylate + NADPH + H+ → L-Proline + NADP+  (compartment i)